Pantothenate and CoA biosynthesis in an organism or community that the file does not name
Subsystem of S85_minglc_871_04-11-2021 (andreas-wagner-uzh/community-assembly-2022), a genome-scale metabolic model of an organism or community that the file does not name. It holds 5 reactions.
The model file names no subsystems; reactions are grouped by the subsystem or pathway that their identifiers have in BiGG, VMH, KEGG or MetaCyc, so a group may be only a fragment of its pathway.

reaction | equation | compartment | EC | gene rule | PMID
R03051: 2,3-Dihydroxy-3-methylbutanoate:NADP+ oxidoreductase (isomerizing) | NADPH + H+ + ALCTT => NADP + 2,3-Dihydroxy-isovalerate | cytosol | - | - | -
R01209: 2,3-Dihydroxy-3-methylbutanoate hydro-lyase | 2,3-Dihydroxy-isovalerate => H2O + 3mob | cytosol | - | - | -
R01211: (R)-3,3-Dimethylmalate:NAD+ oxidoreductase (decarboxylating) | NAD + (R)-3,3-Dimethylmalate <=> NADH + CO2 + H+ + 3mob | cytosol | - | - | -
R02471: rxn01789 | NAD + pant-R <=> NADH + H+ + (R)-4-Dehydropantoate | cytosol | - | - | -
R03198: (R)-4-dehydropantoate:NAD+ 4-oxidoreductase | H2O + NAD + (R)-4-Dehydropantoate <=> NADH + H+ + (R)-3,3-Dimethylmalate | cytosol | - | - | -